menaquinol-12 biosynthesis in an organism or community that the file does not name
Subsystem of GCF_000154205.1_ASM15420v1_genomic (zimmmermann-kogadeeva-group/GEMsembler), a genome-scale metabolic model of an organism or community that the file does not name. It holds 3 reactions and 1 gene.

1. rxn04674 (rxn04674_c0), EC 2.1.1.163
   S-Adenosyl-L-methionine + Demethylphylloquinone -> H+ + S-Adenosyl-homocysteine + Vitamin K1  (cytosol)
   Genes: NZ_DS362220.1_73585_74319

2. S-adenosylmethione:2-demthylmenaquinole methyltransferase (menaquinone 8) (rxn08130_c0), EC 2.1.1.163
   S-Adenosyl-L-methionine + 2-Demethylmenaquinol 8 -> H+ + S-Adenosyl-homocysteine + Menaquinol 8  (cytosol)
   Genes: NZ_DS362220.1_73585_74319

3. RXN-9220 (rxn25456_c0), EC 2.1.1.163
   S-Adenosyl-L-methionine + 2-[(2E,6E,10E,14E,18E)-3,7,11,15,19,23-hexamethyltetracosa-2,6,10,14,18,22-hexaen-1-yl]naphthalene-1,4-diol -> H+ + S-Adenosyl-homocysteine + Menaquinol6  (cytosol)
   Genes: NZ_DS362220.1_73585_74319